One subsystem of AGORA2 Staphylococcus aureus subsp aureus str Newman, a genome-scale metabolic model of Staphylococcus aureus subsp aureus str Newman, version 2.01: 3 reactions and 1 gene.

- 4-Hydroxymethylsalicylate + 2 H+ + NADH + O2 -> 4-Hydroxymethylcatechol + CO2 + H2O + NAD+ in the cytosol. salicylate,NADH:oxygen oxidoreductase (EC 1.14.13.1), encoded by CNH35_RS12995. MetaNetX MNXR74932.
- 2 H+ + m-Cresotic acid + NADH + O2 -> 4-Methylcatechol + CO2 + H2O + NAD+ in the cytosol. salicylate,NADH:oxygen oxidoreductase (EC 1.14.13.1), encoded by CNH35_RS12995. MetaNetX MNXR60327.
- 3-Methylsalicylate + 2 H+ + NADH + O2 -> 3-Methylcatechol + CO2 + H2O + NAD+ in the cytosol. salicylate,NADH:oxygen oxidoreductase (EC 1.14.13.1), encoded by CNH35_RS12995. MetaNetX MNXR60320.

Subsystem: Naphthalene degradation